Lactobacillus plantarum strain FlyG11.1.6 (Tjmoutinho/Lactobacillus): Primary bile acid biosynthesis
Organism: Lactiplantibacillus plantarum
6 reactions and 6 genes.
The model file names no subsystems; reactions are grouped by the subsystem or pathway that their identifiers have in BiGG, VMH, KEGG or MetaCyc, so a group may be only a fragment of its pathway.

- H2O + Taurochenodeoxycholate <-> Taurine + Chenodiol in the cytosol. chenodeoxycholoyltaurine amidohydrolase (EC 3.5.1.24, 3.5.1.74), encoded by 1590_._613_._peg_._2629 or 1590_._613_._peg_._3198.
- H2O + Taurocholate <-> Taurine + Cholate in the cytosol. Taurocholate amidohydrolase (EC 3.5.1.24), encoded by 1590_._613_._peg_._2629 or 1590_._613_._peg_._3198.
- H2O + Glycocholate <-> Glycine + Cholate in the cytosol. Glycocholate amidohydrolase (EC 3.5.1.24), encoded by 1590_._613_._peg_._2629 or 1590_._613_._peg_._3198.
- H2O + Glycochenodeoxycholate <-> Glycine + Chenodiol in the cytosol. Glycochenodeoxycholate amidohydrolase (EC 3.5.1.24), encoded by 1590_._613_._peg_._2629 or 1590_._613_._peg_._3198.
- Propionyl-CoA + Choloyl-CoA <-> CoA + 3alpha,7alpha,12alpha-Trihydroxy-5beta-24-oxocholestanoyl-CoA in the cytosol. 3alpha,7alpha,12alpha-trihydroxy-5beta-cholanoyl-CoA:propanoyl-CoA C-acyltransferase (EC 2.3.1.176), encoded by 1590_._613_._peg_._1407 or 1590_._613_._peg_._2575 or 1590_._613_._peg_._3092 or 1590_._613_._peg_._3349.
- Propionyl-CoA + Chenodeoxycholoyl-CoA <-> CoA + 3alpha,7alpha-Dihydroxy-5beta-24-oxocholestanoyl-CoA in the cytosol. Propanoyl-CoA:acetyl-CoA C-acyltransferase (EC 2.3.1.176), encoded by 1590_._613_._peg_._1407 or 1590_._613_._peg_._2575 or 1590_._613_._peg_._3092 or 1590_._613_._peg_._3349.